Glycine and Serine Metabolism in Bacillus subtilis subsp. subtilis str. 168
Subsystem of NeL1_transposed_filled_constrained (YahyaFarooqi/AntiGEM), a genome-scale metabolic model of Bacillus subtilis subsp. subtilis str. 168. It holds 4 reactions and 4 genes.
The model file names no subsystems; reactions are grouped by the subsystem or pathway that their identifiers have in BiGG, VMH, KEGG or MetaCyc, so a group may be only a fragment of its pathway.

- 3-Phospho-D-glycerate + Nicotinamide adenine dinucleotide <-> 3-Phosphohydroxypyruvate + H+ + Nicotinamide adenine dinucleotide - reduced in the cytosol. Phosphoglycerate dehydrogenase (EC 1.1.1.95), encoded by serA. Rhea 12644, 12643; KEGG R01513; MetaNetX MNXR102527.
- 3-Phosphohydroxypyruvate + L-Glutamate <-> 2-Oxoglutarate + O-Phospho-L-serine in the cytosol. Phosphoserine transaminase (EC 2.6.1.52), encoded by serC. Rhea 14331, 14329; KEGG R04173; MetaNetX MNXR103225.
- H2O + O-Phospho-L-serine -> Phosphate + L-Serine in the cytosol. Phosphoserine phosphatase (L-serine) (EC 3.1.3.3), encoded by rsbX. Rhea 21208, 21211; KEGG R00582; MetaNetX MNXR103260.
- L-Serine + 5,6,7,8-Tetrahydrofolate <-> Glycine + H2O + 5,10-Methylenetetrahydrofolate in the cytosol. Glycine hydroxymethyltransferase, reversible (EC 2.1.2.1), encoded by glyA. Rhea 15481, 15483; KEGG R00945; MetaNetX MNXR100142.

Genes: glyA, serC, rsbX, serA